Reactions with no subsystem in Saccharomyces cerevisiae S288C (part 3 of 12)
Subsystem of Model Exported from COBRA Toolbox (SysBioChalmers/workshops), a genome-scale metabolic model of Saccharomyces cerevisiae S288C. It holds 2249 reactions and 700 genes.

509. 4-hydroxybenzoate formation
   4-hydroxybenzoyl-CoA + H2O → 4-hydroxybenzoate + CoA + H+  (mitochondrion)

510. hydroxybenzoate octaprenyltransferase
   4-hydroxybenzoate + hexaprenyl diphosphate → 3-hexaprenyl-4-hydroxybenzoic acid + diphosphate  (mitochondrion)
   Genes: COQ2

511. 4PP-IP5 depyrophosphorylation to IP6
   4-diphospho-1D-myo-inositol pentakisphosphate + H2O ⇌ 2 H+ + myo-inositol hexakisphosphate + phosphate  (cytoplasm)
   Genes: VIP1 or DDP1

512. 5-diphosphoinositol-1,2,3,4,6-pentakisphosphate synthase
   ATP + H+ + myo-inositol hexakisphosphate → 5-diphospho-1D-myo-inositol pentakisphosphate + ADP  (cytoplasm)
   Genes: KCS1

513. 5-diphosphoinositol-1,2,3,4,6-pentakisphosphate diphosphohydrolase
   5-diphospho-1D-myo-inositol pentakisphosphate + H2O → 2 H+ + myo-inositol hexakisphosphate + phosphate  (cytoplasm)
   Genes: DDP1

514. 6PP-IP5 depyrophosphorylation to IP6
   6-diphospho-1D-myo-inositol pentakisphosphate + H2O ⇌ 2 H+ + myo-inositol hexakisphosphate + phosphate  (cytoplasm)
   Genes: VIP1 or DDP1

515. 5PP-IP5 pyrophosphorylation to 4,5-PP2-IP4
   5-diphospho-1D-myo-inositol pentakisphosphate + 2 H+ + phosphate ⇌ 4,5-bis(diphospho)-1D-myo-inositol tetrakisphosphate + H2O  (cytoplasm)
   Genes: VIP1

516. 5PP-IP5 pyrophosphorylation to 5,6-PP2-IP4
   5-diphospho-1D-myo-inositol pentakisphosphate + 2 H+ + phosphate ⇌ 5,6-bis(diphospho)-1D-myo-inositol tetrakisphosphate + H2O  (cytoplasm)
   Genes: VIP1

517. diphosphoinositol-1,3,4,6-tetrakisphosphate diphosphohydrolase
   5,6-bis(diphospho)-1D-myo-inositol tetrakisphosphate + 3 H2O → 6 H+ + myo-inositol 1,3,4,5,6-pentakisphosphate + 3 phosphate  (cytoplasm)
   Genes: DDP1

518. diphosphoinositol-1,3,4,6-tetrakisphosphate synthase
   ATP + 5 H+ + myo-inositol 1,3,4,5,6-pentakisphosphate + 2 phosphate → 5,6-bis(diphospho)-1D-myo-inositol tetrakisphosphate + ADP + 2 H2O  (cytoplasm)
   Genes: KCS1

519. 4PP-IP5 pyrophosphorylation to 4,5-PP2-IP4
   4-diphospho-1D-myo-inositol pentakisphosphate + ATP + 2 H+ → 4,5-bis(diphospho)-1D-myo-inositol tetrakisphosphate + ADP + H2O  (cytoplasm)
   Genes: KCS1

520. 5'-nucleotidase (CMP)
   CMP + H2O → cytidine + phosphate  (cytoplasm)
   Genes: PHM8 or SDT1

521. cytidine deaminase
   cytidine + H+ + H2O → ammonium + uridine  (cytoplasm)
   Genes: CDD1

522. cytidine kinase (GTP)
   cytidine + GTP → CMP + GDP + H+  (cytoplasm)
   Genes: URK1

523. 5-formethyltetrahydrofolate cyclo-ligase
   5-formyltetrahydrofolic acid + ATP → 5,10-methenyl-THF + ADP + phosphate  (cytoplasm)
   Genes: FAU1

524. 6PP-IP5 pyrophosphorylation to 5,6-PP2-IP4
   6-diphospho-1D-myo-inositol pentakisphosphate + ATP + 2 H+ → 5,6-bis(diphospho)-1D-myo-inositol tetrakisphosphate + ADP + H2O  (cytoplasm)
   Genes: KCS1

525. acetyl-CoA synthetase nuclear
   acetate + ATP + CoA → acetyl-CoA + AMP + diphosphate  (nucleus)
   Genes: ACS2

526. homocitrate synthase
   2-oxoglutarate + acetyl-CoA + H2O → CoA + H+ + homocitrate  (nucleus)
   Genes: LYS21 or LYS20

527. acid phosphatase (secreted)
   FMN + H2O → phosphate + riboflavin  (extracellular)
   Genes: PHO11 or PHO5

528. acyl carrier protein synthase
   CoA + H2O → adenosine 3',5'-bismonophosphate + 2 H+ + pantetheine 4'-phosphate  (mitochondrion)
   Genes: PPT2

529. panthetheine-phosphate adenylyltransferase
   ATP + H+ + pantetheine 4'-phosphate → 3'-dephospho-CoA + diphosphate  (mitochondrion)

530. dephospho-CoA kinase
   3'-dephospho-CoA + ATP → ADP + CoA + H+  (mitochondrion)
   Genes: CAB5

531. acyl-CoA oxidase (hexacosanoyl-CoA)
   hexacosanoyl-CoA + oxygen → hydrogen peroxide + trans-hexacos-2-enoyl-CoA  (peroxisome)
   Genes: POX1

532. 2-enoyl-CoA hydratase (3-hydroxyhexacosanoyl-CoA)
   H2O + trans-hexacos-2-enoyl-CoA → (S)-3-hydroxyhexacosanoyl-CoA  (peroxisome)
   Genes: FOX2

533. 3-hydroxyacyl-CoA dehydrogenase (3-oxohexacosanoyl-CoA)
   (S)-3-hydroxyhexacosanoyl-CoA + NAD → 3-oxohexacosanoyl-CoA + H+ + NADH  (peroxisome)
   Genes: FOX2

534. acetyl-CoA C-acyltransferase (tetracosanoyl-CoA)
   3-oxohexacosanoyl-CoA + CoA → acetyl-CoA + tetracosanoyl-CoA  (peroxisome)
   Genes: POT1

535. carnitine O-acetyltransferase
   (R)-carnitine + acetyl-CoA → CoA + O-acetylcarnitine  (peroxisome)
   Genes: CAT2

536. citrate synthase, peroxisomal
   acetyl-CoA + H2O + oxaloacetate → citrate + CoA + H+  (peroxisome)
   Genes: CIT2

537. malate synthase
   acetyl-CoA + glyoxylate + H2O → (S)-malate + CoA + H+  (peroxisome)
   Genes: MLS1

538. malate dehydrogenase, peroxisomal
   (S)-malate + NAD ⇌ H+ + NADH + oxaloacetate  (peroxisome)
   Genes: MDH3

539. aspartate transaminase
   2-oxoglutarate + L-aspartate ⇌ L-glutamate + oxaloacetate  (peroxisome)
   Genes: AAT2

540. tyrosine transaminase
   3-(4-hydroxyphenyl)pyruvate + L-glutamate → 2-oxoglutarate + L-tyrosine  (peroxisome)
   Genes: AAT2

541. L-erythro-4-hydroxyglutamate:2-oxoglutarate aminotransferase
   2-oxoglutarate + erythro-4-hydroxy-L-glutamic acid → 4-hydroxy-2-oxoglutarate + L-glutamate  (peroxisome)
   Genes: AAT2

542. acyl-CoA oxidase (tetracosanoyl-CoA)
   oxygen + tetracosanoyl-CoA → hydrogen peroxide + trans-tetracos-2-enoyl-CoA  (peroxisome)
   Genes: POX1

543. 2-enoyl-CoA hydratase (3-hydroxytetracosanoyl-CoA)
   H2O + trans-tetracos-2-enoyl-CoA → (R)-3-hydroxytetracosanoyl-CoA  (peroxisome)
   Genes: FOX2

544. 3-hydroxyacyl-CoA dehydrogenase (3-oxotetracosanoyl-CoA)
   NAD + (R)-3-hydroxytetracosanoyl-CoA → H+ + NADH + 3-oxotetracosanoyl-CoA  (peroxisome)
   Genes: FOX2

545. acetyl-CoA C-acyltransferase (docosanoyl-CoA)
   CoA + 3-oxotetracosanoyl-CoA → acetyl-CoA + docosanoyl-CoA  (peroxisome)
   Genes: POT1

546. acyl-CoA oxidase (docosanoyl-CoA)
   oxygen + docosanoyl-CoA → hydrogen peroxide + trans-docos-2-enoyl-CoA  (peroxisome)
   Genes: POX1

547. 2-enoyl-CoA hydratase (3-hydroxydocosanoyl-CoA)
   H2O + trans-docos-2-enoyl-CoA → (R)-3-hydroxydocosanoyl-CoA  (peroxisome)
   Genes: FOX2

548. 3-hydroxyacyl-CoA dehydrogenase (3-oxodocosanoyl-CoA)
   NAD + (R)-3-hydroxydocosanoyl-CoA → H+ + NADH + 3-oxodocosanoyl-CoA  (peroxisome)
   Genes: FOX2

549. acetyl-CoA C-acyltransferase (icosanoyl-CoA)
   CoA + 3-oxodocosanoyl-CoA → acetyl-CoA + icosanoyl-CoA  (peroxisome)
   Genes: POT1

550. acyl-CoA oxidase (icosanoyl-CoA)
   oxygen + icosanoyl-CoA → hydrogen peroxide + trans-icos-2-enoyl-CoA  (peroxisome)
   Genes: POX1

551. 2-enoyl-CoA hydratase (3-hydroxyicosanoyl-CoA)
   H2O + trans-icos-2-enoyl-CoA → (R)-3-hydroxyicosanoyl-CoA  (peroxisome)
   Genes: FOX2

552. 3-hydroxyacyl-CoA dehydrogenase (3-oxoicosanoyl-CoA)
   NAD + (R)-3-hydroxyicosanoyl-CoA → H+ + NADH + 3-oxoicosanoyl-CoA  (peroxisome)
   Genes: FOX2

553. acetyl-CoA C-acyltransferase (stearoyl-CoA)
   CoA + 3-oxoicosanoyl-CoA → acetyl-CoA + stearoyl-CoA  (peroxisome)
   Genes: POT1

554. acyl-CoA oxidase (octadecanoyl-CoA)
   oxygen + stearoyl-CoA → hydrogen peroxide + trans-octadec-2-enoyl-CoA  (peroxisome)
   Genes: POX1

555. 2-enoyl-CoA hydratase (3-hydroxyoctadecanoyl-CoA)
   H2O + trans-octadec-2-enoyl-CoA → 3-hydroxyoctadecanoyl-CoA  (peroxisome)
   Genes: FOX2

556. 3-hydroxyacyl-CoA dehydrogenase (3-oxooctadecanoyl-CoA)
   3-hydroxyoctadecanoyl-CoA + NAD → 3-oxooctadecanoyl-CoA + H+ + NADH  (peroxisome)
   Genes: FOX2

557. acetyl-CoA C-acyltransferase (palmitoyl-CoA)
   3-oxooctadecanoyl-CoA + CoA → acetyl-CoA + palmitoyl-CoA  (peroxisome)
   Genes: POT1

558. acyl-CoA oxidase (hexadecanoyl-CoA)
   oxygen + palmitoyl-CoA → hexadec-2-enoyl-CoA + hydrogen peroxide  (peroxisome)
   Genes: POX1

559. 2-enoyl-CoA hydratase (3-hydroxyhexadecanoyl-CoA)
   H2O + hexadec-2-enoyl-CoA → (S)-3-hydroxypalmitoyl-CoA  (peroxisome)
   Genes: FOX2

560. 3-hydroxyacyl-CoA dehydrogenase (3-oxohexadecanoyl-CoA)
   (S)-3-hydroxypalmitoyl-CoA + NAD → 3-oxopalmitoyl-CoA + H+ + NADH  (peroxisome)
   Genes: FOX2

561. acetyl-CoA C-acyltransferase (myristoyl-CoA)
   3-oxopalmitoyl-CoA + CoA → acetyl-CoA + myristoyl-CoA  (peroxisome)
   Genes: POT1

562. acyl-CoA oxidase (tetradecanoyl-CoA)
   myristoyl-CoA + oxygen → hydrogen peroxide + trans-tetradec-2-enoyl-CoA  (peroxisome)
   Genes: POX1

563. 2-enoyl-CoA hydratase (3-hydroxytetradecanoyl-CoA)
   H2O + trans-tetradec-2-enoyl-CoA → (S)-3-hydroxytetradecanoyl-CoA  (peroxisome)
   Genes: FOX2

564. 3-hydroxyacyl-CoA dehydrogenase (3-oxotetradecanoyl-CoA)
   (S)-3-hydroxytetradecanoyl-CoA + NAD → 3-oxotetradecanoyl-CoA + H+ + NADH  (peroxisome)
   Genes: FOX2

565. acetyl-CoA C-acyltransferase (lauroyl-CoA)
   3-oxotetradecanoyl-CoA + CoA → acetyl-CoA + lauroyl-CoA  (peroxisome)
   Genes: POT1

566. acyl-CoA oxidase (dodecanoyl-CoA)
   lauroyl-CoA + oxygen → hydrogen peroxide + trans-dodec-2-enoyl-CoA  (peroxisome)
   Genes: POX1

567. 2-enoyl-CoA hydratase (3-hydroxydodecanoyl-CoA)
   H2O + trans-dodec-2-enoyl-CoA → (R)-3-hydroxylauroyl-CoA  (peroxisome)
   Genes: FOX2

568. 3-hydroxyacyl-CoA dehydrogenase (3-oxododecanoyl-CoA)
   (R)-3-hydroxylauroyl-CoA + NAD → 3-oxolauroyl-CoA + H+ + NADH  (peroxisome)
   Genes: FOX2

569. acetyl-CoA C-acyltransferase (decanoyl-CoA)
   3-oxolauroyl-CoA + CoA → acetyl-CoA + decanoyl-CoA  (peroxisome)
   Genes: POT1

570. acyl-CoA oxidase (decanoyl-CoA)
   decanoyl-CoA + oxygen → hydrogen peroxide + trans-dec-2-enoyl-CoA  (peroxisome)
   Genes: POX1

571. 2-enoyl-CoA hydratase (3-hydroxydecanoyl-CoA)
   H2O + trans-dec-2-enoyl-CoA → (R)-3-hydroxydecanoyl-CoA  (peroxisome)
   Genes: FOX2

572. 3-hydroxyacyl-CoA dehydrogenase (3-oxodecanoyl-CoA)
   (R)-3-hydroxydecanoyl-CoA + NAD → 3-oxodecanoyl-CoA + H+ + NADH  (peroxisome)
   Genes: FOX2

573. acetyl-CoA C-acyltransferase (octanoyl-CoA)
   3-oxodecanoyl-CoA + CoA → acetyl-CoA + octanoyl-CoA  (peroxisome)
   Genes: POT1

574. fatty-acid--CoA ligase (octanoate)
   ATP + CoA + octanoate ⇌ AMP + diphosphate + octanoyl-CoA  (peroxisome)
   Genes: FAA2

575. peroxisomal acyl-CoA thioesterase
   H2O + octanoyl-CoA → CoA + H+ + octanoate  (peroxisome)
   Genes: TES1

576. acyl-CoA oxidase (octanoyl-CoA)
   octanoyl-CoA + oxygen → hydrogen peroxide + trans-oct-2-enoyl-CoA  (peroxisome)
   Genes: POX1

577. 2-enoyl-CoA hydratase (3-hydroxyoctanoyl-CoA)
   H2O + trans-oct-2-enoyl-CoA → (R)-3-hydroxyoctanoyl-CoA  (peroxisome)
   Genes: FOX2

578. 3-hydroxyacyl-CoA dehydrogenase (3-oxooctanoyl-CoA)
   NAD + (R)-3-hydroxyoctanoyl-CoA → H+ + NADH + 3-oxooctanoyl-CoA  (peroxisome)
   Genes: FOX2

579. acetyl-CoA C-acyltransferase (hexanoyl-CoA)
   CoA + 3-oxooctanoyl-CoA → acetyl-CoA + hexanoyl-CoA  (peroxisome)
   Genes: POT1

580. peroxisomal acyl-CoA thioesterase (6:0)
   H2O + hexanoyl-CoA → CoA + H+ + hexanoate  (peroxisome)
   Genes: TES1

581. acyl-CoA oxidase (hexanoyl-CoA)
   oxygen + hexanoyl-CoA → hydrogen peroxide + trans-hex-2-enoyl-CoA  (peroxisome)
   Genes: POX1

582. 2-enoyl-CoA hydratase (3-hydroxyhexanoyl-CoA)
   H2O + trans-hex-2-enoyl-CoA → (R)-3-hydroxyhexanoyl-CoA  (peroxisome)
   Genes: FOX2

583. 3-hydroxyacyl-CoA dehydrogenase (3-oxohexanoyl-CoA)
   NAD + (R)-3-hydroxyhexanoyl-CoA → H+ + NADH + 3-oxohexanoyl-CoA  (peroxisome)
   Genes: FOX2

584. acetyl-CoA C-acyltransferase (butanoyl-CoA)
   CoA + 3-oxohexanoyl-CoA → acetyl-CoA + butanoyl-CoA  (peroxisome)
   Genes: POT1

585. peroxisomal acyl-CoA thioesterase (4:0)
   H2O + butanoyl-CoA → CoA + H+ + butyrate  (peroxisome)
   Genes: TES1

586. acyl-CoA oxidase (butanoyl-CoA)
   oxygen + butanoyl-CoA → hydrogen peroxide + trans-but-2-enoyl-CoA  (peroxisome)
   Genes: POX1

587. 2-enoyl-CoA hydratase (3-hydroxybutanoyl-CoA)
   H2O + trans-but-2-enoyl-CoA → (R)-3-hydroxybutanoyl-CoA  (peroxisome)
   Genes: FOX2

588. 3-hydroxyacyl-CoA dehydrogenase (3-oxobutanoyl-CoA)
   NAD + (R)-3-hydroxybutanoyl-CoA → H+ + NADH + acetoacetyl-CoA  (peroxisome)
   Genes: FOX2

589. acetyl-CoA C-acyltransferase (acetyl-CoA)
   CoA + acetoacetyl-CoA → 2 acetyl-CoA  (peroxisome)
   Genes: POT1

590. fatty-acid--CoA ligase (decanoate)
   ATP + CoA + decanoate ⇌ AMP + decanoyl-CoA + diphosphate  (peroxisome)
   Genes: FAA2

591. peroxisomal acyl-CoA thioesterase
   decanoyl-CoA + H2O → CoA + decanoate + H+  (peroxisome)
   Genes: TES1

592. fatty-acid--CoA ligase (dodecanoate)
   ATP + CoA + laurate ⇌ AMP + diphosphate + lauroyl-CoA  (peroxisome)
   Genes: FAA2

593. peroxisomal acyl-CoA thioesterase
   H2O + lauroyl-CoA → CoA + H+ + laurate  (peroxisome)
   Genes: TES1

594. fatty-acid--CoA ligase (tetradecanoate)
   ATP + CoA + myristate ⇌ AMP + diphosphate + myristoyl-CoA  (peroxisome)
   Genes: FAA2

595. peroxisomal acyl-CoA thioesterase
   H2O + myristoyl-CoA → CoA + H+ + myristate  (peroxisome)
   Genes: TES1

596. fatty-acid--CoA ligase (hexadecanoate)
   ATP + CoA + palmitate ⇌ AMP + diphosphate + palmitoyl-CoA  (peroxisome)
   Genes: FAA2

597. peroxisomal acyl-CoA thioesterase
   H2O + palmitoyl-CoA → CoA + H+ + palmitate  (peroxisome)
   Genes: TES1

598. peroxisomal acyl-CoA thioesterase
   H2O + stearoyl-CoA → CoA + H+ + stearate  (peroxisome)
   Genes: TES1

599. fatty-acid--CoA ligase (octadecanoate), peroxisome
   ATP + CoA + stearate ⇌ AMP + diphosphate + stearoyl-CoA  (peroxisome)
   Genes: FAA2

600. adenosine monophosphate deaminase
   AMP + H+ + H2O → ammonium + IMP  (cytoplasm)
   Genes: AMD1

601. adenylate cyclase
   ATP → 3',5'-cyclic AMP + diphosphate  (cytoplasm)
   Genes: CYR1

602. 3',5'-cyclic-nucleotide phosphodiesterase
   3',5'-cyclic AMP + H2O → AMP + H+  (cytoplasm)
   Genes: PDE1 or PDE2

603. adenylate kinase
   AMP + ATP → 2 ADP  (cytoplasm)
   Genes: ADK1

604. adenylate kinase
   AMP + ATP → 2 ADP  (mitochondrion)
   Genes: ADK2

605. adenylate kinase (GTP)
   AMP + GTP ⇌ ADP + GDP  (mitochondrion)
   Genes: ADK2

606. ADP-ribose 2,3-cyclic phosphodiesterase
   2',3'-cyclic AMP + H+ + H2O → adenosine 2'-phosphate  (cytoplasm)
   Genes: CPD1

607. mitochondrial alcohol dehydrogenase
   acetaldehyde + H+ + NADH → ethanol + NAD  (mitochondrion)
   Genes: ADH4 or ADH3

608. aldehyde dehydrogenase (2-methylbutanol, NAD)
   2-methylbutanal + H+ + NADH → 2-methylbutanol + NAD  (mitochondrion)
   Genes: ADH4 or ADH3

609. aldehyde dehydrogenase (2-phenylethanol, NAD)
   H+ + NADH + phenylacetaldehyde → 2-phenylethanol + NAD  (mitochondrion)
   Genes: ADH4 or ADH3

610. aldehyde dehydrogenase (acetylaldehyde, NAD)
   acetaldehyde + H2O + NAD → acetate + 2 H+ + NADH  (mitochondrion)
   Genes: ALD4

611. aldehyde dehydrogenase (indole-3-acetaldehyde, NAD)
   H2O + indol-3-ylacetaldehyde + NAD → 2 H+ + indole-3-acetate + NADH  (mitochondrion)
   Genes: ALD4

612. aldehyde dehydrogenase (isoamyl alcohol, NAD)
   3-methylbutanal + H+ + NADH → isoamylol + NAD  (mitochondrion)
   Genes: ADH4 or ADH3

613. aldehyde dehydrogenase (isobutyl alcohol, NAD)
   H+ + isobutyraldehyde + NADH → isobutanol + NAD  (mitochondrion)
   Genes: ADH4 or ADH3

614. aldehyde dehydrogenase (tryptophol, NAD)
   H+ + indol-3-ylacetaldehyde + NADH → NAD + tryptophol  (mitochondrion)
   Genes: ADH4 or ADH3

615. allantoinase, reaction
   allantoin + H2O ⇌ allantoate + H+  (cytoplasm)
   Genes: DAL1

616. alpha 1,2-mannosyltransferase
   beta-D-mannosyldiacetylchitobiosyldiphosphodolichol + GDP-alpha-D-mannose → alpha-D-mannosyl-beta-D-mannosyldiacetylchitobiosyldiphosphodolichol + GDP + H+  (golgi)
   Genes: KTR4 or KTR3 or KRE2 or YUR1 or KTR2 or KTR5 or KTR1 or KTR6

617. alpha,alpha-trehalase
   H2O + trehalose → 2 D-glucose  (vacuole)
   Genes: ATH1

618. alpha-glucosidase
   H2O + maltose → 2 D-glucose  (cytoplasm)
   Genes: MAL32 or IMA1 or MAL12 or IMA3 or IMA5 or IMA4

619. hexokinase (D-glucose:ATP)
   ATP + D-glucose → ADP + D-glucose 6-phosphate + H+  (cytoplasm)
   Genes: GLK1 or HXK1 or HXK2

620. alpha,alpha-trehalose-phosphate synthase (UDP-forming)
   D-glucose 6-phosphate + UDP-D-glucose → alpha,alpha-trehalose 6-phosphate + H+ + UDP  (cytoplasm)
   Genes: (TPS1 and TPS2 and TSL1) or (TPS1 and TPS2 and TPS3)

621. trehalose-phosphatase
   alpha,alpha-trehalose 6-phosphate + H2O → phosphate + trehalose  (cytoplasm)
   Genes: (TPS1 and TPS2 and TSL1) or (TPS1 and TPS2 and TPS3)

622. alpha,alpha-trehalase
   H2O + trehalose → 2 D-glucose  (cytoplasm)
   Genes: NTH1

623. myo-inositol-1-phosphate synthase
   D-glucose 6-phosphate → 1D-myo-inositol 1-phosphate  (cytoplasm)
   Genes: INO1

624. myo-inositol 1-phosphatase
   1D-myo-inositol 1-phosphate + H2O → myo-inositol + phosphate  (cytoplasm)
   Genes: INM2 or INM1

625. phosphoglucomutase
   D-glucose 6-phosphate ⇌ D-glucose 1-phosphate  (cytoplasm)
   Genes: PGM1 or PGM2

626. UDPglucose--hexose-1-phosphate uridylyltransferase
   alpha-D-galactose 1-phosphate + UDP-D-glucose ⇌ D-glucose 1-phosphate + UDP-D-galactose  (cytoplasm)
   Genes: GAL7

627. UTP-glucose-1-phosphate uridylyltransferase
   D-glucose 1-phosphate + H+ + UTP ⇌ diphosphate + UDP-D-glucose  (cytoplasm)
   Genes: UGP1

628. glycogen (starch) synthase
   H2O + UDP-D-glucose → glycogen + H+ + UDP  (cytoplasm)
   Genes: (GSY1 and GLG2) or (GSY1 and GLG1) or (GLG2 and GSY2) or (GLG1 and GSY2)

629. glucan 1,4-alpha-glucosidase
   glycogen + H2O → D-glucose  (cytoplasm)
   Genes: GDB1

630. glycogen phosphorylase
   glycogen + phosphate → D-glucose 1-phosphate  (cytoplasm)
   Genes: GPH1

631. UDP-glucose:ergosterol glucosyltransferase
   ergosterol + UDP-D-glucose → ergosterol 3-beta-D-glucoside + H+ + UDP  (cytoplasm)
   Genes: ATG26

632. UDPglucose 4-epimerase
   UDP-D-glucose ⇌ UDP-D-galactose  (cytoplasm)
   Genes: GAL10

633. amidase
   4-guanidinobutanamide + H2O → 4-guanidinobutanoic acid + ammonium  (cytoplasm)
   Genes: HER2

634. Aminobutyraldehyde dehydrogenase
   4-aminobutanal + H2O + NAD → gamma-aminobutyrate + 2 H+ + NADH  (mitochondrion)
   Genes: ALD4

635. arabinose reductase
   H+ + L-arabinose + NADPH → L-arabinitol + NADP(+)  (cytoplasm)
   Genes: GRE3

636. arginyl-tRNA synthetase
   ATP + L-arginine + tRNA(Arg), mitchondrial → AMP + Arg-tRNA(Arg) + diphosphate  (mitochondrion)
   Genes: MSR1

637. asparaginyl-tRNA synthetase, miotchondrial
   ATP + L-asparagine + tRNA(Asn), mitchondrial → AMP + Asn-tRNA(Asn) + diphosphate  (mitochondrion)
   Genes: SLM5

638. ATP adenylyltransferase
   ADP + ATP + H+ → P(1),P(4)-bis(5'-adenosyl) tetraphosphate + phosphate  (cytoplasm)
   Genes: APA2

639. Ap4A hydrolase
   H2O + P(1),P(4)-bis(5'-adenosyl) tetraphosphate ⇌ 2 ADP + 2 H+  (cytoplasm)
   Genes: HNT2

640. ATP adenylyltransferase
   ADP + GTP + H+ → P1-(5'-adenosyl),P4-(5'-guanosyl) tetraphosphate + phosphate  (cytoplasm)
   Genes: APA1

641. ATP adenylyltransferase
   GDP + GTP + H+ → P(1),P(4)-bis(5'-guanosyl) tetraphosphate + phosphate  (cytoplasm)
   Genes: APA1

642. C-s24 sterol reductase
   ergosta-5,7,22,24(28)-tetraen-3beta-ol + H+ + NADPH → ergosterol + NADP(+)  (endoplasmic reticulum)
   Genes: ERG4

643. carnitine O-acetyltransferase
   CoA + O-acetylcarnitine → (R)-carnitine + acetyl-CoA  (mitochondrion)
   Genes: CAT2

644. catalase
   2 hydrogen peroxide → 2 H2O + oxygen  (cytoplasm)
   Genes: CTT1

645. catalase
   2 hydrogen peroxide → 2 H2O + oxygen  (peroxisome)
   Genes: CTA1

646. cis-prenyltransferase step 01
   farnesyl diphosphate + isopentenyl diphosphate → diphosphate + geranylgeranyl diphosphate  (lipid particle)
   Genes: RER2 or SRT1

647. cis-prenyltransferase step 02
   geranylgeranyl diphosphate + isopentenyl diphosphate → diphosphate + pentaprenyl diphosphate  (lipid particle)
   Genes: RER2 or SRT1

648. cis-prenyltransferase step 03
   isopentenyl diphosphate + pentaprenyl diphosphate → diphosphate + hexaprenyl diphosphate  (lipid particle)
   Genes: RER2 or SRT1

649. cis-prenyltransferase step 04
   hexaprenyl diphosphate + isopentenyl diphosphate → diphosphate + heptaprenyl diphosphate  (lipid particle)
   Genes: RER2 or SRT1

650. cis-prenyltransferase step 05
   heptaprenyl diphosphate + isopentenyl diphosphate → diphosphate + octaprenyl diphosphate  (lipid particle)
   Genes: RER2 or SRT1

651. cis-prenyltransferase step 06
   isopentenyl diphosphate + octaprenyl diphosphate → diphosphate + nonaprenyl diphosphate  (lipid particle)
   Genes: RER2 or SRT1

652. cis-prenyltransferase step 07
   isopentenyl diphosphate + nonaprenyl diphosphate → decaprenyl diphosphate + diphosphate  (lipid particle)
   Genes: RER2 or SRT1

653. cis-prenyltransferase step 08
   decaprenyl diphosphate + isopentenyl diphosphate → diphosphate + undecaprenyl diphosphate  (lipid particle)
   Genes: RER2 or SRT1

654. cis-prenyltransferase step 09
   isopentenyl diphosphate + undecaprenyl diphosphate → diphosphate + dodecaprenyl diphosphate  (lipid particle)
   Genes: RER2 or SRT1

655. cis-prenyltransferase step 10
   dodecaprenyl diphosphate + isopentenyl diphosphate → diphosphate + tridecaprenyl diphosphate  (lipid particle)
   Genes: RER2 or SRT1

656. cis-prenyltransferase step 11
   isopentenyl diphosphate + tridecaprenyl diphosphate → diphosphate + tetradecaprenyl diphosphate  (lipid particle)
   Genes: RER2 or SRT1

657. cis-prenyltransferase step 12
   isopentenyl diphosphate + tetradecaprenyl diphosphate → diphosphate + pentadecaprenyl diphosphate  (lipid particle)
   Genes: RER2 or SRT1

658. cis-prenyltransferase step 13
   isopentenyl diphosphate + pentadecaprenyl diphosphate → diphosphate + hexadecaprenyl diphosphate  (lipid particle)
   Genes: RER2 or SRT1

659. cis-prenyltransferase step 14
   hexadecaprenyl diphosphate + isopentenyl diphosphate ⇌ diphosphate + heptadecaprenyl diphosphate  (lipid particle)
   Genes: RER2 or SRT1

660. cis-prenyltransferase step 15
   heptadecaprenyl diphosphate + isopentenyl diphosphate ⇌ diphosphate + octadecaprenyl diphosphate  (lipid particle)
   Genes: RER2 or SRT1

661. cis-prenyltransferase step 16
   isopentenyl diphosphate + octadecaprenyl diphosphate → diphosphate + nonadecaprenyl diphosphate  (lipid particle)
   Genes: RER2 or SRT1

662. cis-prenyltransferase step 17
   isopentenyl diphosphate + nonadecaprenyl diphosphate → diphosphate + icosaprenyl diphosphate  (lipid particle)
   Genes: RER2 or SRT1

663. cis-prenyltransferase step 18
   icosaprenyl diphosphate + isopentenyl diphosphate → diphosphate + henicosaprenyl diphosphate  (lipid particle)
   Genes: RER2 or SRT1

664. cis-prenyltransferase step 19
   henicosaprenyl diphosphate + isopentenyl diphosphate → diphosphate + docosaprenyl diphosphate  (lipid particle)
   Genes: RER2 or SRT1

665. isa dolichol
   docosaprenyl diphosphate → dolichol  (lipid particle)

666. isa dolichol
   henicosaprenyl diphosphate → 0.954545 dolichol  (lipid particle)

667. isa dolichol
   icosaprenyl diphosphate → 0.909091 dolichol  (lipid particle)

668. isa dolichol
   nonadecaprenyl diphosphate → 0.863636 dolichol  (lipid particle)

669. isa dolichol
   octadecaprenyl diphosphate → 0.818182 dolichol  (lipid particle)

670. isa dolichol
   heptadecaprenyl diphosphate → 0.772727 dolichol  (lipid particle)

671. isa dolichol
   hexadecaprenyl diphosphate → 0.727273 dolichol  (lipid particle)

672. isa dolichol
   pentadecaprenyl diphosphate → 0.681818 dolichol  (lipid particle)

673. isa dolichol
   tetradecaprenyl diphosphate → 0.636364 dolichol  (lipid particle)

674. citrate to cis-aconitate(3-), cytoplasmic
   citrate ⇌ cis-aconitate + H2O  (cytoplasm)
   Genes: ACO1

675. spontaneous cis-aconitate(3-) to trans-aconitate
   cis-aconitate ⇌ trans-aconitate  (cytoplasm)

676. cis-aconitate(3-) to isocitrate
   cis-aconitate + H2O ⇌ isocitrate  (cytoplasm)
   Genes: ACO1

677. isocitrate lyase
   isocitrate → glyoxylate + succinate  (cytoplasm)
   Genes: ICL1

678. D-arabinose 1-dehydrogenase (NAD)
   D-arabinose + NAD → D-arabinono-1,4-lactone + H+ + NADH  (cytoplasm)
   Genes: ARA2

679. D-sorbitol dehydrogenase (D-fructose producing)
   D-glucitol + NAD → D-fructose + H+ + NADH  (cytoplasm)
   Genes: SOR1

680. hexokinase (D-fructose:ATP)
   ATP + D-fructose → ADP + D-fructose 6-phosphate + H+  (cytoplasm)
   Genes: HXK1 or HXK2

681. deoxyribokinase
   2-deoxy-D-ribose + ATP → 2-deoxy-D-ribose 5-phosphate + ADP + H+  (cytoplasm)
   Genes: RBK1

682. dihydrofolate reductase
   dihydrofolic acid + H+ + NADPH → NADP(+) + THF  (mitochondrion)
   Genes: DFR1

683. dihydroneopterin aldolase
   7,8-dihydroneopterin → 2-amino-6-(hydroxymethyl)-7,8-dihydropteridin-4-ol + glycolaldehyde  (mitochondrion)
   Genes: FOL1

684. 2-amino-4-hydroxy-6-hydroxymethyldihydropteridine diphosphokinase
   2-amino-6-(hydroxymethyl)-7,8-dihydropteridin-4-ol + ATP → (2-amino-4-hydroxy-7,8-dihydropteridin-6-yl)methyl trihydrogen diphosphate + AMP + H+  (mitochondrion)
   Genes: FOL1

685. dihydropteroate synthase
   (2-amino-4-hydroxy-7,8-dihydropteridin-6-yl)methyl trihydrogen diphosphate + 4-aminobenzoate → 7,8-dihydropteroate + diphosphate  (mitochondrion)
   Genes: FOL1

686. dihydropteroate synthase
   2-amino-6-(hydroxymethyl)-7,8-dihydropteridin-4-ol + 4-aminobenzoate → 7,8-dihydropteroate + H2O  (mitochondrion)
   Genes: FOL1

687. dolichyl-phosphate-mannose--protein mannosyltransferase
   dolichyl D-mannosyl phosphate → dolichyl phosphate + H+ + mannan  (endoplasmic reticulum)
   Genes: (PMT2 and PMT1) or PMT5 or PMT4 or PMT3

688. GPI-anchor assembly, step 5
   6-(alpha-D-glucosaminyl)-O-acyl-1-phosphatidyl-1D-myo-inositol + dolichyl D-mannosyl phosphate ⇌ 6-O-[alpha-D-mannosyl-(1->4)-alpha-D-glucosaminyl]-O-acyl-1-phosphatidyl-1D-myo-inositol + dolichyl phosphate  (endoplasmic reticulum)
   Genes: PBN1 and GPI14

689. GPI-anchor assembly, step 6
   6-O-[alpha-D-mannosyl-(1->4)-alpha-D-glucosaminyl]-O-acyl-1-phosphatidyl-1D-myo-inositol + phosphatidylethanolamine ⇌ 6-O-{2-O-[(2-aminoethyl)phosphoryl]-alpha-D-mannosyl-(1->4)-alpha-D-glucosaminyl}-O-acyl-1-phosphatidyl-1D-myo-inositol  (endoplasmic reticulum)
   Genes: MCD4

690. GPI-anchor assembly, step 7
   6-O-{2-O-[(2-aminoethyl)phosphoryl]-alpha-D-mannosyl-(1->4)-alpha-D-glucosaminyl}-O-acyl-1-phosphatidyl-1D-myo-inositol + dolichyl D-mannosyl phosphate ⇌ 6-O-{alpha-D-mannosyl-(1->6)-2-O-[(2-aminoethyl)phosphoryl]-alpha-D-mannosyl-(1->4)-alpha-D-glucosaminyl}-O-acyl-1-phosphatidyl-1D-myo-inositol + dolichyl phosphate  (endoplasmic reticulum)
   Genes: GPI18

691. GPI-anchor assembly, step 8
   6-O-{alpha-D-mannosyl-(1->6)-2-O-[(2-aminoethyl)phosphoryl]-alpha-D-mannosyl-(1->4)-alpha-D-glucosaminyl}-O-acyl-1-phosphatidyl-1D-myo-inositol + dolichyl D-mannosyl phosphate ⇌ 6-O-{alpha-D-mannosyl-(1->2)-alpha-D-mannosyl-(1->6)-2-O-[(2-aminoethyl)phosphoryl]-alpha-D-mannosyl-(1->4)-alpha-D-glucosaminyl}-O-acyl-1-phosphatidyl-1D-myo-inositol  (endoplasmic reticulum)
   Genes: GPI10

692. GPI-anchor assembly, step 9
   6-O-{alpha-D-mannosyl-(1->2)-alpha-D-mannosyl-(1->6)-2-O-[(2-aminoethyl)phosphoryl]-alpha-D-mannosyl-(1->4)-alpha-D-glucosaminyl}-O-acyl-1-phosphatidyl-1D-myo-inositol + phosphatidylethanolamine ⇌ 6-[6-(2-aminoethylphosphoryl)-alpha-mannosyl-(1->6)-2-(2-aminoethylphosphoryl)-alpha-mannosyl-(1->6)-alpha-2-(2-aminoethylphosphoryl)mannosyl-(1->4)-alpha-glucosaminyl]-O-acyl-1-phosphatidyl-1D-myo-inositol + diglyceride  (endoplasmic reticulum)
   Genes: GPI11 or GPI13

693. endopolygalacturonase
   H2O + pectin → D-galacturonate  (extracellular)
   Genes: PGU1

694. ethanolamine kinase
   ATP + ethanolamine → ADP + H+ + O-phosphoethanolamine  (cytoplasm)
   Genes: EKI1 or CKI1

695. exo-1,3-beta-glucan glucohydrase
   (1->3)-beta-D-glucan + H2O → D-glucose  (extracellular)
   Genes: EXG2 or BGL2 or EXG1 or DSE4 or SPR1

696. galactokinase
   ATP + D-galactose → ADP + alpha-D-galactose 1-phosphate + H+  (cytoplasm)
   Genes: GAL1

697. galactose-1-phosphate uridylyltransferase
   alpha-D-galactose 1-phosphate + H+ + UTP → diphosphate + UDP-D-galactose  (cytoplasm)
   Genes: GAL7

698. glucan 1,4-alpha-glucosidase, vacuole
   glycogen + H2O → D-glucose  (vacuole)
   Genes: SGA1

699. glycerophosphodiester phosphodiesterase (glycerophosphocholine)
   H2O + sn-glycero-3-phosphocholine → choline + glycerol 3-phosphate + H+  (cytoplasm)
   Genes: GDE1

700. choline kinase
   ATP + choline → ADP + choline phosphate + H+  (cytoplasm)
   Genes: CKI1

701. GPI-anchor assembly, step 2
   6-(N-acetyl-alpha-D-glucosaminyl)-1-phosphatidyl-1D-myo-inositol + H2O ⇌ 6-(alpha-D-glucosaminyl)-1-phosphatidyl-1D-myo-inositol + acetate + H+  (endoplasmic reticulum)
   Genes: GPI12

702. acylation of GPI inositol at 2 position, GPI-anchor assembly, step 3
   6-(alpha-D-glucosaminyl)-1-phosphatidyl-1D-myo-inositol + palmitoyl-CoA ⇌ 6-(alpha-D-glucosaminyl)-O-acyl-1-phosphatidyl-1D-myo-inositol + CoA  (endoplasmic reticulum)
   Genes: GWT1

703. GTP cyclohydrolase I
   GTP + H2O → 7,8-dihydroneopterin 3'-triphosphate + formate + H+  (cytoplasm)
   Genes: FOL2

704. alkaline phosphatase (dihydroneopterin)
   7,8-dihydroneopterin 3'-triphosphate + 3 H2O → 7,8-dihydroneopterin + 2 H+ + 3 phosphate  (cytoplasm)
   Genes: PHO8

705. dihydroneopterin triphosphate pyrophosphatase
   7,8-dihydroneopterin 3'-triphosphate + H2O → 7,8-dihydroneopterin 3'-phosphate + diphosphate + H+  (cytoplasm)

706. dihydroneopterin monophosphate dephosphorylase
   7,8-dihydroneopterin 3'-phosphate + H2O → 7,8-dihydroneopterin + phosphate  (cytoplasm)
   Genes: GET3

707. GTP cyclohydrolase II
   GTP + 3 H2O → 2,5-diamino-4-hydroxy-6-(5-phosphoribosylamino)pyrimidine + diphosphate + formate + 2 H+  (cytoplasm)
   Genes: RIB1

708. 2,5-diamino-6-ribosylamino-4(3H)-pyrimidinone 5'-phosphate reductase (NADPH)
   2,5-diamino-4-hydroxy-6-(5-phosphoribosylamino)pyrimidine + H+ + NADPH → 2,5-diamino-6-(5-phosphono)ribitylamino-4(3H)-pyrimidinone + NADP(+)  (cytoplasm)
   Genes: RIB7

709. 2,5-diamino-6-ribitylamino-4(3H)-pyrimidinone 5'-phosphate deaminase
   2,5-diamino-6-(5-phosphono)ribitylamino-4(3H)-pyrimidinone + H+ + H2O → 5-amino-6-(5-phosphoribitylamino)uracil + ammonium  (cytoplasm)
   Genes: RIB2

710. pyrimidine phosphatase
   5-amino-6-(5-phosphoribitylamino)uracil + H2O → 5-amino-6-(D-ribitylamino)uracil + phosphate  (cytoplasm)

711. hexokinase (D-mannose:ATP)
   ATP + D-mannose → ADP + D-mannose 6-phosphate + H+  (cytoplasm)
   Genes: HXK1 or HXK2

712. phosphomannomutase
   D-mannose 1-phosphate ⇌ D-mannose 6-phosphate  (cytoplasm)
   Genes: SEC53

713. histidyl-tRNA synthetase
   ATP + L-histidine + tRNA(His), mitchondrial → AMP + diphosphate + His-tRNA(His)  (mitochondrion)
   Genes: HTS1

714. hydrogen peroxide reductase (thioredoxin)
   hydrogen peroxide + TRX1 → 2 H2O + TRX1 disulphide  (peroxisome)
   Genes: (TRX2 and AHP1) or (TRX1 and AHP1)

715. hydroxyacylglutathione hydrolase
   (R)-S-lactoylglutathione + H2O → (R)-lactate + glutathione + H+  (mitochondrion)
   Genes: GLO4

716. (R)-lactate:ferricytochrome-c 2-oxidoreductase
   (R)-lactate + 2 ferricytochrome c → 2 ferrocytochrome c + pyruvate  (mitochondrion)
   Genes: (DLD2 and CYC7) or (DLD2 and CYC1)

717. ferrocytochrome-c:hydrogen-peroxide oxidoreductase
   2 ferrocytochrome c + hydrogen peroxide → 2 ferricytochrome c + 2 H2O  (mitochondrion)
   Genes: (CYC7 and CCP1) or (CYC1 and CCP1)

718. glutathione peroxidase, mitochondria
   2 glutathione + hydrogen peroxide ⇌ glutathione disulfide + 2 H2O  (mitochondrion)
   Genes: GRX5

719. glutathione oxidoreductase
   glutathione disulfide + H+ + NADPH → 2 glutathione + NADP(+)  (mitochondrion)
   Genes: GRX5 and GLR1

720. inorganic diphosphatase
   diphosphate + H2O → H+ + 2 phosphate  (cytoplasm)
   Genes: IPP1

721. inorganic diphosphatase
   diphosphate + H2O → H+ + 2 phosphate  (mitochondrion)
   Genes: PPA2

722. IPS phospholipase C
   H2O + mannosylinositol phosphorylceramide A (C24) → ceramide-1 (C24) + mannose-1D-myo-inositol 1-phosphate  (endoplasmic reticulum)
   Genes: ISC1

723. ceramide-1 hydroxylase (24C)
   ceramide-1 (C24) + H+ + NADPH + oxygen → ceramide-2 (C24) + H2O + NADP(+)  (endoplasmic reticulum)
   Genes: SUR2

724. ceramide-3 synthase (24C)
   ceramide-2 (C24) + H+ + NADPH + oxygen → ceramide-3 (C24) + H2O + NADP(+)  (endoplasmic reticulum)
   Genes: SCS7

725. ceramide-4 synthase (24C)
   ceramide-3 (C24) + H+ + NADPH + oxygen → ceramide-4 (C24) + H2O + NADP(+)  (endoplasmic reticulum)
   Genes: SCS7

726. dihydroceramidase
   ceramide-2 (C24) → lignoceric acid + phytosphingosine  (endoplasmic reticulum)
   Genes: YDC1

727. dihydroceramidase
   lignoceric acid + sphinganine ⇌ ceramide-1 (C24)  (endoplasmic reticulum)
   Genes: YDC1

728. ceramide-1 hydroxylase (24C)
   ceramide-1 (C24) + H+ + NADPH + oxygen → ceramide-2' (C24) + H2O + NADP(+)  (endoplasmic reticulum)
   Genes: SCS7

729. phytoceramidase
   lignoceric acid + phytosphingosine → ceramide-2 (C24)  (endoplasmic reticulum)
   Genes: YPC1

730. ceramide-2 synthase (24C)
   phytosphingosine + tetracosanoyl-CoA → ceramide-2 (C24) + CoA + H+  (endoplasmic reticulum)
   Genes: (LAG1 and LIP1) or (LAC1 and LIP1)

731. ceramide-2 synthase (26C)
   hexacosanoyl-CoA + phytosphingosine → ceramide-2 (C26) + CoA + H+  (endoplasmic reticulum)
   Genes: (LAG1 and LIP1) or (LAC1 and LIP1)

732. ceramide-3 synthase (26C)
   ceramide-2 (C26) + H+ + NADPH + oxygen → ceramide-3 (C26) + H2O + NADP(+)  (endoplasmic reticulum)
   Genes: SCS7

733. ceramide-4 synthase (26C)
   ceramide-3 (C26) + H+ + NADPH + oxygen → ceramide-4 (C26) + H2O + NADP(+)  (endoplasmic reticulum)
   Genes: SCS7

734. dihydroceramidase
   ceramide-2 (C26) → cerotic acid + phytosphingosine  (endoplasmic reticulum)
   Genes: YDC1

735. dihydroceramidase
   cerotic acid + sphinganine ⇌ ceramide-1 (C26)  (endoplasmic reticulum)
   Genes: YDC1

736. ceramide-1 hydroxylase (26C)
   ceramide-1 (C26) + H+ + NADPH + oxygen → ceramide-2 (C26) + H2O + NADP(+)  (endoplasmic reticulum)
   Genes: SUR2

737. ceramide-1 hydroxylase (26C)
   ceramide-1 (C26) + H+ + NADPH + oxygen → ceramide-2' (C26) + H2O + NADP(+)  (endoplasmic reticulum)
   Genes: SCS7

738. phytoceramidase
   cerotic acid + phytosphingosine → ceramide-2 (C26)  (endoplasmic reticulum)
   Genes: DIT2

739. sphingolipid long chain base kinase (phytosphingosine)
   ATP + phytosphingosine → ADP + H+ + phytosphingosine 1-phosphate  (endoplasmic reticulum)
   Genes: LCB5 or LCB4

740. Phytosphingosine phosphate lyase
   phytosphingosine 1-phosphate → 2-hydroxyhexadecanal + O-phosphoethanolamine  (endoplasmic reticulum)
   Genes: DPL1

741. sphingoid base-phosphate phosphatase (phytosphingosine 1-phosphate)
   H2O + phytosphingosine 1-phosphate → phosphate + phytosphingosine  (endoplasmic reticulum)
   Genes: LCB3 or YSR3

742. IPS phospholipase C
   H2O + mannosylinositol phosphorylceramide A (C26) → ceramide-1 (C26) + mannose-1D-myo-inositol 1-phosphate  (endoplasmic reticulum)
   Genes: ISC1

743. IPS phospholipase C
   H2O + mannosylinositol phosphorylceramide B' (C24) → ceramide-2' (C24) + mannose-1D-myo-inositol 1-phosphate  (endoplasmic reticulum)
   Genes: ISC1

744. IPS phospholipase C
   H2O + mannosylinositol phosphorylceramide B' (C26) → ceramide-2' (C26) + mannose-1D-myo-inositol 1-phosphate  (endoplasmic reticulum)
   Genes: ISC1

745. IPS phospholipase C
   H2O + mannosylinositol phosphorylceramide B (C24) → ceramide-2 (C24) + mannose-1D-myo-inositol 1-phosphate  (endoplasmic reticulum)
   Genes: ISC1

746. IPS phospholipase C
   H2O + mannosylinositol phosphorylceramide B (C26) → ceramide-2 (C26) + mannose-1D-myo-inositol 1-phosphate  (endoplasmic reticulum)
   Genes: ISC1

747. IPS phospholipase C
   H2O + mannosylinositol phosphorylceramide C (C24) → ceramide-3 (C24) + mannose-1D-myo-inositol 1-phosphate  (endoplasmic reticulum)
   Genes: ISC1

748. IPS phospholipase C
   H2O + mannosylinositol phosphorylceramide C (C26) → ceramide-3 (C26) + mannose-1D-myo-inositol 1-phosphate  (endoplasmic reticulum)
   Genes: ISC1

749. IPS phospholipase C
   H2O + mannosylinositol phosphorylceramide D (C24) → ceramide-4 (C24) + mannose-1D-myo-inositol 1-phosphate  (endoplasmic reticulum)
   Genes: ISC1